A KEGG organism pathway
Organism: Streptococcus gallolyticus subsp. gallolyticus ATCC BAA-2069 (Prokaryotes > Bacteria > Bacilli > Streptococcus)
Derived from the reference map by orthology, which does not show that the pathway is active here.
Only part of this genome's gene assignments is listed here.

Genes
  mraY (SGGBAA2069_c04050): phospho-N-acetylmuramoyl-pentapeptide-transferase [K01000; EC 2.7.8.13]
  alr (SGGBAA2069_c18400): Alanine racemase [K01775; EC 5.1.1.1]
  ddl (SGGBAA2069_c05960): D-alanyl-alanine synthetase A [K01921; EC 6.3.2.4]
  murF (SGGBAA2069_c05980): UDP-N-acetylmuramoyl-tripeptide--D-alanyl-D-alanine ligase [K01929; EC 6.3.2.10]
  murG (SGGBAA2069_c05410): UDP-N-acetylglucosamine--N-acetylmuramyl-(pentapeptide) pyrophosphoryl-undecaprenol N-acetylglucosamine transferase [K02563; EC 2.4.1.227]
  SGGBAA2069_c02710: unnamed protein product [K07260; EC 3.4.17.14]
  lss (SGGBAA2069_c05680): N-acetylmuramidase/lysin, putative [K07260; EC 3.4.17.14]

Name of this pathway: Vancomycin resistance - Streptococcus gallolyticus subsp. gallolyticus ATCC BAA-2069
KEGG pathway sgg01502
Class: Human Diseases > Drug resistance: antimicrobial
